# Carbon metabolism - Clavispora lusitaniae ATCC 42720
KEGG pathway clu01200
Organism: Clavispora lusitaniae ATCC 42720 (Eukaryotes > Fungi > Ascomycetes > Pichiomycetes)
Derived from the reference map by orthology, which does not show that the pathway is active here.
Class: Pathway map

Carbon metabolism is the most basic aspect of life. This map presents an overall view of central carbon metabolism, where the number of carbons is shown for each compound denoted by a circle, excluding a cofactor (CoA, CoM, THF, or THMPT) that is replaced by an asterisk. The map contains carbon utilization pathways of glycolysis (map00010), pentose phosphate pathway (map00030), and citrate cycle (map00020), and six known carbon fixation pathways (map00710 and map00720) as well as some pathways of methane metabolism (map00680). The six carbon fixation pathways are: (1) reductive pentose phosphate cycle (Calvin cycle) in plants and cyanobacteria that perform oxygenic photosynthesis, (2) reductive citrate cycle in photosynthetic green sulfur bacteria and some chemolithoautotrophs, (3) 3-hydroxypropionate bi-cycle in photosynthetic green nonsulfur bacteria, two variants of 4-hydroxybutyrate pathways in Crenarchaeota called (4) hydroxypropionate-hydroxybutyrate cycle and (5) dicarboxylate-hydroxybutyrate cycle, and (6) reductive acetyl-CoA pathway in methanogenic bacteria.

Pentose phosphate pathway (Pentose phosphate cycle) (module M00004, complete in this genome)
Step 1: beta-D-Glucose 6-phosphate => D-Glucono-1,5-lactone 6-phosphate. beta-D-Glucose 6-phosphate + NADP+ <=> D-Glucono-1,5-lactone 6-phosphate + NADPH + H+ (R02736, EC 1.1.1.363, 1.1.1.49). Catalysed by glucose-6-phosphate 1-dehydrogenase: CLUG_01870. Alternatively: beta-D-Glucose 6-phosphate + NAD+ <=> D-Glucono-1,5-lactone 6-phosphate + NADH + H+ (R10907, EC 1.1.1.363). Catalysed by glucose-6-phosphate 1-dehydrogenase: CLUG_01870.
Step 2: D-Glucono-1,5-lactone 6-phosphate => 6-Phospho-D-gluconate. D-Glucono-1,5-lactone 6-phosphate + H2O <=> 6-Phospho-D-gluconate (R02035, EC 3.1.1.31). Catalysed by 6-phosphogluconolactonase: CLUG_02480, CLUG_02954.
Step 3: 6-Phospho-D-gluconate => D-Ribulose 5-phosphate. 6-Phospho-D-gluconate + NADP+ <=> D-Ribulose 5-phosphate + CO2 + NADPH + H+ (R01528, EC 1.1.1.44). Catalysed by 6-phosphogluconate dehydrogenase: CLUG_04244. Alternatively: 6-Phospho-D-gluconate + NAD+ <=> D-Ribulose 5-phosphate + CO2 + NADH + H+ (R10221, EC 1.1.1.343). Catalysed by 6-phosphogluconate dehydrogenase: CLUG_04244.
Step 4: D-Ribulose 5-phosphate <=> D-Xylulose 5-phosphate (R01529, EC 5.1.3.1). Catalysed by ribulose-phosphate 3-epimerase: CLUG_01064.
Step 5: From the product of step 3: D-Ribulose 5-phosphate <=> D-Ribose 5-phosphate. D-Ribose 5-phosphate <=> D-Ribulose 5-phosphate (R01056, EC 5.3.1.6). Catalysed by ribose 5-phosphate isomerase A: CLUG_02800.
Step 6: D-Ribose 5-phosphate + D-Xylulose 5-phosphate <=> Sedoheptulose 7-phosphate + D-Glyceraldehyde 3-phosphate. Sedoheptulose 7-phosphate + D-Glyceraldehyde 3-phosphate <=> D-Ribose 5-phosphate + D-Xylulose 5-phosphate (R01641, EC 2.2.1.1). Catalysed by transketolase: CLUG_00170.
Step 7: Sedoheptulose 7-phosphate + D-Glyceraldehyde 3-phosphate <=> D-Erythrose 4-phosphate + D-Fructose 6-phosphate (R08575, EC 2.2.1.2). Catalysed by transaldolase: CLUG_02106.
Step 8: D-Erythrose 4-phosphate + D-Xylulose 5-phosphate <=> D-Fructose 6-phosphate + D-Glyceraldehyde 3-phosphate. D-Fructose 6-phosphate + D-Glyceraldehyde 3-phosphate <=> D-Erythrose 4-phosphate + D-Xylulose 5-phosphate (R01067, EC 2.2.1.1). Catalysed by transketolase: CLUG_00170.
Step 9: D-Fructose 6-phosphate <=> alpha-D-Glucose 6-phosphate. alpha-D-Glucose 6-phosphate <=> D-Fructose 6-phosphate (R13199, EC 5.3.1.9). Catalysed by glucose-6-phosphate isomerase: CLUG_01139.
Step 10: alpha-D-Glucose 6-phosphate <=> beta-D-Glucose 6-phosphate (R02739, EC 5.3.1.9). Catalysed by glucose-6-phosphate isomerase: CLUG_01139.

Glycolysis (Embden-Meyerhof pathway), glucose => pyruvate (module M00001, complete in this genome)
Step 1: alpha-D-Glucose => alpha-D-Glucose 6-phosphate. ATP + alpha-D-Glucose <=> ADP + alpha-D-Glucose 6-phosphate (R01786, EC 2.7.1.1). Catalysed by hexokinase: CLUG_02103, CLUG_02911, CLUG_05574.
Step 2: alpha-D-Glucose 6-phosphate <=> D-Fructose 6-phosphate. Reaction R13199 (CLUG_01139), as in step 9 of module M00004.
Step 3: D-Fructose 6-phosphate => D-Fructose 1,6-bisphosphate. ATP + D-Fructose 6-phosphate <=> ADP + D-Fructose 1,6-bisphosphate (R00756, EC 2.7.1.11). Catalysed by 6-phosphofructokinase 1: CLUG_00984, CLUG_01811.
Step 4: D-Fructose 1,6-bisphosphate <=> Glycerone phosphate + D-Glyceraldehyde 3-phosphate (R01068, EC 4.1.2.13). Catalysed by fructose-bisphosphate aldolase, class II: CLUG_02126.
Step 5: Glycerone phosphate <=> D-Glyceraldehyde 3-phosphate. D-Glyceraldehyde 3-phosphate <=> Glycerone phosphate (R01015, EC 5.3.1.1). Catalysed by triosephosphate isomerase (TIM): CLUG_03683.
Step 6: D-Glyceraldehyde 3-phosphate <=> 3-Phospho-D-glyceroyl phosphate. D-Glyceraldehyde 3-phosphate + Orthophosphate + NAD+ <=> 3-Phospho-D-glyceroyl phosphate + NADH + H+ (R01061, EC 1.2.1.12). Catalysed by glyceraldehyde 3-phosphate dehydrogenase (phosphorylating): CLUG_03423, CLUG_03499.
Step 7: 3-Phospho-D-glyceroyl phosphate <=> 3-Phospho-D-glycerate. ATP + 3-Phospho-D-glycerate <=> ADP + 3-Phospho-D-glyceroyl phosphate (R01512, EC 2.7.2.3). Catalysed by phosphoglycerate kinase: CLUG_03695.
Step 8: 3-Phospho-D-glycerate <=> 2-Phospho-D-glycerate. 2-Phospho-D-glycerate <=> 3-Phospho-D-glycerate (R01518, EC 5.4.2.11). Catalysed by 2,3-bisphosphoglycerate-dependent phosphoglycerate mutase: CLUG_01408, CLUG_01890; 2,3-bisphosphoglycerate-dependent phosphoglycerate mutase: CLUG_05095.
Step 9: 2-Phospho-D-glycerate <=> Phosphoenolpyruvate. 2-Phospho-D-glycerate <=> Phosphoenolpyruvate + H2O (R00658, EC 4.2.1.11). Catalysed by enolase 1/2/3: CLUG_03897.
Step 10: Phosphoenolpyruvate => Pyruvate. ATP + Pyruvate <=> ADP + Phosphoenolpyruvate (R00200, EC 2.7.1.40). Catalysed by pyruvate kinase: CLUG_00152.

Citrate cycle (TCA cycle, Krebs cycle) (module M00009, complete in this genome)
Step 1: Acetyl-CoA + Oxaloacetate <=> Citrate. Citrate + CoA <=> Acetyl-CoA + H2O + Oxaloacetate (R00351, EC 2.3.3.1). Catalysed by citrate synthase: CLUG_03965.
Step 2: Citrate => Isocitrate. Citrate <=> cis-Aconitate + H2O (R01325, EC 4.2.1.3). Catalysed by aconitate hydratase: CLUG_01001. Then: Isocitrate <=> cis-Aconitate + H2O (R01900, EC 4.2.1.3). Catalysed by aconitate hydratase: CLUG_01001. Alternatively: Citrate <=> Isocitrate (R01324, EC 4.2.1.3). Catalysed by aconitate hydratase: CLUG_01001.
Step 3: Isocitrate => 2-Oxoglutarate. Isocitrate + NADP+ <=> Oxalosuccinate + NADPH + H+ (R01899, EC 1.1.1.42). Catalysed by isocitrate dehydrogenase: CLUG_01682, CLUG_02078. Then: Oxalosuccinate <=> 2-Oxoglutarate + CO2 (R00268, EC 1.1.1.42). Catalysed by isocitrate dehydrogenase: CLUG_01682, CLUG_02078. Alternatively: Isocitrate + NADP+ <=> 2-Oxoglutarate + CO2 + NADPH + H+ (R00267, EC 1.1.1.42). Catalysed by isocitrate dehydrogenase: CLUG_01682, CLUG_02078. Alternatively: Isocitrate + NAD+ <=> 2-Oxoglutarate + CO2 + NADH + H+ (R00709, EC 1.1.1.41). Catalysed by isocitrate dehydrogenase (NAD+): CLUG_05434, CLUG_05795.
Step 4: 2-Oxoglutarate + Enzyme N6-(lipoyl)lysine => [Dihydrolipoyllysine-residue succinyltransferase] S-succinyldihydrolipoyllysine. 2-Oxoglutarate + Thiamin diphosphate <=> 3-Carboxy-1-hydroxypropyl-ThPP + CO2 (R00621, EC 1.2.4.2). Catalysed by 2-oxoglutarate dehydrogenase E1 component: CLUG_04220. Then: 3-Carboxy-1-hydroxypropyl-ThPP + Enzyme N6-(lipoyl)lysine <=> [Dihydrolipoyllysine-residue succinyltransferase] S-succinyldihydrolipoyllysine + Thiamin diphosphate (R03316, EC 1.2.4.2). Catalysed by 2-oxoglutarate dehydrogenase E1 component: CLUG_04220. Alternatively: 2-Oxoglutarate + Enzyme N6-(lipoyl)lysine <=> [Dihydrolipoyllysine-residue succinyltransferase] S-succinyldihydrolipoyllysine + CO2 (R01700, EC 1.2.4.2). Catalysed by 2-oxoglutarate dehydrogenase E1 component: CLUG_04220.
Step 5: [Dihydrolipoyllysine-residue succinyltransferase] S-succinyldihydrolipoyllysine => Succinyl-CoA + Enzyme N6-(dihydrolipoyl)lysine. Succinyl-CoA + Enzyme N6-(dihydrolipoyl)lysine <=> CoA + [Dihydrolipoyllysine-residue succinyltransferase] S-succinyldihydrolipoyllysine (R02570, EC 2.3.1.61). Catalysed by 2-oxoglutarate dehydrogenase E2 component (dihydrolipoamide succinyltransferase): CLUG_01495.
Step 6: Enzyme N6-(dihydrolipoyl)lysine => Enzyme N6-(lipoyl)lysine. Enzyme N6-(dihydrolipoyl)lysine + NAD+ <=> Enzyme N6-(lipoyl)lysine + NADH + H+ (R07618, EC 1.8.1.4). Catalysed by dihydrolipoyl dehydrogenase: CLUG_01686.
Step 7: Succinyl-CoA <=> Succinate. GTP + Succinate + CoA <=> GDP + Orthophosphate + Succinyl-CoA (R00432, EC 6.2.1.4). Catalysed by succinyl-CoA synthetase alpha subunit: CLUG_03602; succinyl-CoA synthetase beta subunit: CLUG_02473. Alternatively: ITP + Succinate + CoA <=> IDP + Orthophosphate + Succinyl-CoA (R00727, EC 6.2.1.4). Catalysed by succinyl-CoA synthetase alpha subunit: CLUG_03602; succinyl-CoA synthetase beta subunit: CLUG_02473.
Step 8: Succinate <=> Fumarate. Quinone + Succinate <=> Hydroquinone + Fumarate (R02164, EC 1.3.5.1). Catalysed by succinate dehydrogenase (ubiquinone) flavoprotein subunit: CLUG_00494; succinate dehydrogenase (ubiquinone) iron-sulfur subunit: CLUG_04005; succinate dehydrogenase (ubiquinone) cytochrome b560 subunit: CLUG_03097; succinate dehydrogenase (ubiquinone) membrane anchor subunit: CLUG_00636, CLUG_03577.
Step 9: Fumarate <=> (S)-Malate. (S)-Malate <=> Fumarate + H2O (R01082, EC 4.2.1.2). Catalysed by fumarate hydratase, class II: CLUG_03520.
Step 10: (S)-Malate <=> Oxaloacetate. (S)-Malate + NAD+ <=> Oxaloacetate + NADH + H+ (R00342, EC 1.1.1.37). Catalysed by malate dehydrogenase: CLUG_04330, CLUG_04354, CLUG_05128.

Malonate semialdehyde pathway, propanoyl-CoA => acetyl-CoA (module M00013, complete in this genome)
Step 1: Propanoyl-CoA => Propenoyl-CoA. Propanoyl-CoA + Oxygen <=> Propenoyl-CoA + Hydrogen peroxide (R12356, EC 1.3.3.6). Catalysed by acyl-CoA oxidase: CLUG_00156, CLUG_00696, CLUG_00697.
Step 2: Propenoyl-CoA => 3-Hydroxypropionyl-CoA. 3-Hydroxypropionyl-CoA <=> Propenoyl-CoA + H2O (R03045, EC 4.2.1.-). Catalysed by multifunctional beta-oxidation protein: CLUG_01348.
Step 3: 3-Hydroxypropionyl-CoA => 3-Hydroxypropanoate. 3-Hydroxypropanoate + CoA <=> 3-Hydroxypropionyl-CoA + H2O (R03158, EC 3.1.2.4). Catalysed by 3-hydroxyisobutyryl-CoA hydrolase: CLUG_04032.
Step 4: 3-Hydroxypropanoate => 3-Oxopropanoate. 3-Hydroxypropanoate + NAD+ <=> 3-Oxopropanoate + NADH + H+ (R01608, EC 1.1.1.59). Catalysed by 3-hydroxyisobutyrate/3-hydroxypropionate dehydrogenase: CLUG_05312.
Step 5: 3-Oxopropanoate => Acetyl-CoA. 3-Oxopropanoate + CoA + NAD+ <=> Acetyl-CoA + CO2 + NADH + H+ (R00705, EC 1.2.1.18, 1.2.1.27). Catalysed by malonate-semialdehyde dehydrogenase (acetylating) / methylmalonate-semialdehyde dehydrogenase: CLUG_04511. Alternatively: 3-Oxopropanoate + CoA + NADP+ <=> Acetyl-CoA + CO2 + NADPH + H+ (R00706, EC 1.2.1.18). Catalysed by malonate-semialdehyde dehydrogenase (acetylating) / methylmalonate-semialdehyde dehydrogenase: CLUG_04511.

Glyoxylate cycle (module M00012, complete in this genome)
Step 1: Acetyl-CoA + Oxaloacetate <=> Citrate. Reaction R00351 (CLUG_03965), as in step 1 of module M00009.
Step 2: Citrate => cis-Aconitate. Reaction R01325 (CLUG_01001), as in step 2 of module M00009.
Step 3: cis-Aconitate => Isocitrate. Reaction R01900 (CLUG_01001), as in step 2 of module M00009.
Step 4: Isocitrate => Glyoxylate. Isocitrate <=> Succinate + Glyoxylate (R00479, EC 4.1.3.1). Catalysed by isocitrate/methylisocitrate lyase: CLUG_01411.
Step 5: Acetyl-CoA + Glyoxylate <=> (S)-Malate. (S)-Malate + CoA <=> Acetyl-CoA + H2O + Glyoxylate (R00472, EC 2.3.3.9). Catalysed by malate synthase: CLUG_01275, CLUG_02817.
Step 6: (S)-Malate <=> Oxaloacetate. Reaction R00342 (CLUG_04330, CLUG_04354, CLUG_05128), as in step 10 of module M00009.

Glycine cleavage system (module M00621, complete in this genome)
Step 1: Glycine + Lipoylprotein <=> [Protein]-S8-aminomethyldihydrolipoyllysine + CO2 (R03425, EC 1.4.4.2). Catalysed by glycine cleavage system P protein (glycine dehydrogenase): CLUG_00179.
Step 2: [Protein]-S8-aminomethyldihydrolipoyllysine + Tetrahydrofolate <=> Dihydrolipoylprotein + 5,10-Methylenetetrahydrofolate + Ammonia (R04125, EC 2.1.2.10). Catalysed by glycine cleavage system T protein (aminomethyltransferase): CLUG_03792.
Step 3: Dihydrolipoylprotein => Lipoylprotein. Dihydrolipoylprotein + NAD+ <=> Lipoylprotein + NADH + H+ (R03815, EC 1.8.1.4). Catalysed by dihydrolipoyl dehydrogenase: CLUG_01686.
Step 4: From the substrate of step 2: Glycine + Tetrahydrofolate => Ammonia + 5,10-Methylenetetrahydrofolate. Glycine + Tetrahydrofolate + NAD+ <=> 5,10-Methylenetetrahydrofolate + Ammonia + CO2 + NADH + H+ (R01221, EC 1.4.1.27). Catalysed by glycine cleavage system P protein (glycine dehydrogenase): CLUG_00179; dihydrolipoyl dehydrogenase: CLUG_01686; glycine cleavage system T protein (aminomethyltransferase): CLUG_03792; glycine cleavage system H protein: CLUG_03235.

Serine biosynthesis, glycerate-3P => serine (module M00020, complete in this genome)
Step 1: 3-Phospho-D-glycerate => 3-Phosphonooxypyruvate. 3-Phospho-D-glycerate + NAD+ <=> 3-Phosphonooxypyruvate + NADH + H+ (R01513, EC 1.1.1.95). Catalysed by D-3-phosphoglycerate dehydrogenase / 2-oxoglutarate reductase: CLUG_03849.
Step 2: 3-Phosphonooxypyruvate => O-Phospho-L-serine. O-Phospho-L-serine + 2-Oxoglutarate <=> 3-Phosphonooxypyruvate + L-Glutamate (R04173, EC 2.6.1.52). Catalysed by phosphoserine aminotransferase: CLUG_04551.
Step 3: O-Phospho-L-serine => L-Serine. O-Phospho-L-serine + H2O <=> L-Serine + Orthophosphate (R00582, EC 3.1.3.3). Catalysed by phosphoserine phosphatase: CLUG_04531.

Reductive pentose phosphate cycle (Calvin cycle) (module M00165, partly present)
Step 1: CO2 + D-Ribulose 1,5-bisphosphate => 3-Phospho-D-glycerate. Reaction R00024. No gene is listed for this step.
Step 2: 3-Phospho-D-glycerate <=> 3-Phospho-D-glyceroyl phosphate. Reaction R01512 (CLUG_03695), as in step 7 of module M00001.
Step 3: 3-Phospho-D-glyceroyl phosphate <=> D-Glyceraldehyde 3-phosphate. Reaction R01061 (CLUG_03423, CLUG_03499), as in step 6 of module M00001.
Step 4: D-Glyceraldehyde 3-phosphate <=> Glycerone phosphate. Reaction R01015 (CLUG_03683), as in step 5 of module M00001.
Step 5: D-Glyceraldehyde 3-phosphate + Glycerone phosphate <=> D-Fructose 1,6-bisphosphate. Reaction R01068 (CLUG_02126), as in step 4 of module M00001.
Step 6: D-Fructose 1,6-bisphosphate => D-Fructose 6-phosphate. D-Fructose 1,6-bisphosphate + H2O <=> D-Fructose 6-phosphate + Orthophosphate (R00762, EC 3.1.3.11). Catalysed by fructose-1,6-bisphosphatase I: CLUG_02511.
Step 7: D-Fructose 6-phosphate + D-Glyceraldehyde 3-phosphate <=> D-Erythrose 4-phosphate + D-Xylulose 5-phosphate. Reaction R01067 (CLUG_00170), as in step 8 of module M00004.
Step 8: D-Erythrose 4-phosphate + Glycerone phosphate => Sedoheptulose 1,7-bisphosphate. Sedoheptulose 1,7-bisphosphate <=> Glycerone phosphate + D-Erythrose 4-phosphate (R01829, EC 4.1.2.13). Catalysed by fructose-bisphosphate aldolase, class II: CLUG_02126.
Step 9: From the product of step 7: D-Erythrose 4-phosphate + D-Fructose 6-phosphate <=> Sedoheptulose 7-phosphate + D-Glyceraldehyde 3-phosphate. Reaction R08575 (CLUG_02106), as in step 7 of module M00004.
Step 10: From the product of step 8: Sedoheptulose 1,7-bisphosphate => Sedoheptulose 7-phosphate. Reaction R01845. No gene is listed for this step.
Step 11: Sedoheptulose 7-phosphate + D-Glyceraldehyde 3-phosphate <=> D-Ribose 5-phosphate + D-Xylulose 5-phosphate. Reaction R01641 (CLUG_00170), as in step 6 of module M00004.
Step 12: D-Ribose 5-phosphate <=> D-Ribulose 5-phosphate. Reaction R01056 (CLUG_02800), as in step 5 of module M00004.
Step 13: From the product of step 11: D-Xylulose 5-phosphate <=> D-Ribulose 5-phosphate. Reaction R01529 (CLUG_01064), as in step 4 of module M00004.
Step 14: D-Ribulose 5-phosphate => D-Ribulose 1,5-bisphosphate. Reaction R01523. No gene is listed for this step.

Photorespiration (module M00532, partly present)
Step 1: D-Ribulose 1,5-bisphosphate => 2-Phosphoglycolate + 3-Phospho-D-glycerate. Reaction R03140. No gene is listed for this step.
Step 2: 2-Phosphoglycolate => Glycolate. Reaction R01334. No gene is listed for this step.
Step 3: Glycolate + Oxygen => Glyoxylate + Hydrogen peroxide. Reaction R00475. No gene is listed for this step.
Step 4: Hydrogen peroxide => Oxygen. 2 Hydrogen peroxide <=> Oxygen + 2 H2O (R00009, EC 1.11.1.6). Catalysed by catalase: CLUG_04072, CLUG_05766.
Step 5: From the product of step 3: Glyoxylate + L-Glutamate => 2-Oxoglutarate + Glycine. Glycine + 2-Oxoglutarate <=> Glyoxylate + L-Glutamate (R00372, EC 2.6.1.44). Catalysed by alanine-glyoxylate transaminase / serine-glyoxylate transaminase / serine-pyruvate transaminase: CLUG_05523.
* Alternative to step 5: Glyoxylate => Glycine. L-Alanine + Glyoxylate <=> Pyruvate + Glycine (R00369, EC 2.6.1.44). Catalysed by alanine-glyoxylate transaminase / serine-glyoxylate transaminase / serine-pyruvate transaminase: CLUG_05523.
Step 6: Glycine => L-Serine. 5,10-Methylenetetrahydrofolate + Glycine + H2O <=> Tetrahydrofolate + L-Serine (R00945, EC 2.1.2.1). Catalysed by glycine hydroxymethyltransferase: CLUG_02101, CLUG_02978.
Step 7: L-Serine + Glyoxylate <=> Hydroxypyruvate + Glycine (R00588, EC 2.6.1.45). Catalysed by alanine-glyoxylate transaminase / serine-glyoxylate transaminase / serine-pyruvate transaminase: CLUG_05523.
Step 8: Hydroxypyruvate => D-Glycerate. Reaction R01388 or R01392. No gene is listed for this step.
Step 9: D-Glycerate => 3-Phospho-D-glycerate. ATP + D-Glycerate <=> ADP + 3-Phospho-D-glycerate (R01514, EC 2.7.1.31). Catalysed by D-glycerate 3-kinase: CLUG_04152.
Step 10: From the product of step 7: Glycine => Ammonia. Reaction R01221 (CLUG_00179, CLUG_01686, CLUG_03792, CLUG_03235), as in step 4 of module M00621.

C4-dicarboxylic acid cycle, NAD - malic enzyme type (module M00171, partly present)
Step 1: Phosphoenolpyruvate => Oxaloacetate. Reaction R00345. No gene is listed for this step.
Step 2: Oxaloacetate <=> L-Aspartate. L-Aspartate + 2-Oxoglutarate <=> Oxaloacetate + L-Glutamate (R00355, EC 2.6.1.1). Catalysed by aspartate aminotransferase, cytoplasmic: CLUG_01486, CLUG_04333; aspartate aminotransferase, mitochondrial: CLUG_00422.
Step 3: L-Aspartate <=> Oxaloacetate. Reaction R00355 (CLUG_01486, CLUG_04333, CLUG_00422), as in step 2 of module M00171.
Step 4: Oxaloacetate <=> (S)-Malate. Reaction R00342 (CLUG_04330, CLUG_04354, CLUG_05128), as in step 10 of module M00009.
Step 5: (S)-Malate <=> Pyruvate. (S)-Malate + NAD+ <=> Pyruvate + CO2 + NADH + H+ (R00214, EC 1.1.1.38). Catalysed by malate dehydrogenase (oxaloacetate-decarboxylating): CLUG_05483.
Step 6: Pyruvate <=> L-Alanine. L-Alanine + 2-Oxoglutarate <=> Pyruvate + L-Glutamate (R00258, EC 2.6.1.2). Catalysed by alanine transaminase: CLUG_00723.
Step 7: L-Alanine <=> Pyruvate. Reaction R00258 (CLUG_00723), as in step 6 of module M00171.
Step 8: Pyruvate => Phosphoenolpyruvate. Reaction R00206. No gene is listed for this step.

Further reactions
* Acetoacetyl-CoA <=> Acetyl-CoA. 2 Acetyl-CoA <=> CoA + Acetoacetyl-CoA (R00238, EC 2.3.1.9). Catalysed by acetyl-CoA C-acetyltransferase: CLUG_05112.
* Pyruvate => Oxaloacetate. ATP + Pyruvate + HCO3- <=> ADP + Orthophosphate + Oxaloacetate (R00344, EC 6.4.1.1). Catalysed by pyruvate carboxylase: CLUG_02542.
* Acetate => Acetyl-CoA. ATP + Acetate + CoA <=> AMP + Diphosphate + Acetyl-CoA (R00235, EC 6.2.1.1). Catalysed by acetyl-CoA synthetase: CLUG_00611, CLUG_01402.
* Glycerone => Glycerone phosphate. ATP + Glycerone <=> ADP + Glycerone phosphate (R01011, EC 2.7.1.29). Catalysed by triose/dihydroxyacetone kinase / FAD-AMP lyase (cyclizing): CLUG_05050.
* Oxaloacetate => Phosphoenolpyruvate. ATP + Oxaloacetate <=> ADP + Phosphoenolpyruvate + CO2 (R00341, EC 4.1.1.49). Catalysed by phosphoenolpyruvate carboxykinase (ATP): CLUG_03985.
* O-Acetyl-L-serine + Hydrogen sulfide => L-Cysteine. O-Acetyl-L-serine + Hydrogen sulfide <=> L-Cysteine + Acetate (R00897, EC 2.5.1.47). Catalysed by cysteine synthase: CLUG_02328, CLUG_05701; O-acetylhomoserine/O-acetylserine sulfhydrylase: CLUG_00271.
* D-Ribose 5-phosphate <=> 5-Phospho-alpha-D-ribose 1-diphosphate. ATP + D-Ribose 5-phosphate <=> AMP + 5-Phospho-alpha-D-ribose 1-diphosphate (R01049, EC 2.7.6.1). Catalysed by ribose-phosphate pyrophosphokinase: CLUG_00656, CLUG_01216, CLUG_03420, CLUG_05471.
* Pyruvate => Acetyl-CoA. Pyruvate + CoA + NAD+ <=> Acetyl-CoA + CO2 + NADH + H+ (R00209, EC 1.2.1.104). Catalysed by pyruvate dehydrogenase E1 component subunit alpha: CLUG_02987; pyruvate dehydrogenase E1 component subunit beta: CLUG_02548; dihydrolipoyl dehydrogenase: CLUG_01686; pyruvate dehydrogenase E2 component (dihydrolipoyllysine-residue acetyltransferase): CLUG_02864.
* Butanoyl-CoA => Crotonoyl-CoA. Butanoyl-CoA + FAD <=> FADH2 + Crotonoyl-CoA (R01175, EC 1.3.3.6). Catalysed by acyl-CoA oxidase: CLUG_00156, CLUG_00696, CLUG_00697.
* 2-Oxoglutarate => Succinyl-CoA. 2-Oxoglutarate + CoA + NAD+ <=> Succinyl-CoA + CO2 + NADH + H+ (R08549, EC 1.2.1.105). Catalysed by 2-oxoglutarate dehydrogenase E1 component: CLUG_04220; dihydrolipoyl dehydrogenase: CLUG_01686; 2-oxoglutarate dehydrogenase E2 component (dihydrolipoamide succinyltransferase): CLUG_01495.
* alpha-D-Glucose 6-phosphate <=> beta-D-Fructose 6-phosphate (R02740, EC 5.3.1.9). Catalysed by glucose-6-phosphate isomerase: CLUG_01139.
* L-Serine => Ammonia + Pyruvate. L-Serine <=> Pyruvate + Ammonia (R00220, EC 4.3.1.17, 4.3.1.19). Catalysed by threonine dehydratase: CLUG_04553; L-serine/L-threonine ammonia-lyase: CLUG_01246, CLUG_02858.
* Formate => CO2. Formate + NAD+ <=> H+ + CO2 + NADH (R00519, EC 1.17.1.9). Catalysed by formate dehydrogenase: CLUG_04004.
* D-Gluconic acid => 6-Phospho-D-gluconate. ATP + D-Gluconic acid <=> ADP + 6-Phospho-D-gluconate (R01737, EC 2.7.1.12). Catalysed by gluconokinase: CLUG_05108.
* Formaldehyde => Formate. S-Formylglutathione + H2O <=> Formate + Glutathione (R00527, EC 3.1.2.12). Catalysed by S-formylglutathione hydrolase: CLUG_01523.
* Formaldehyde => Formate. S-(Hydroxymethyl)glutathione + NAD+ <=> S-Formylglutathione + NADH + H+ (R06983, EC 1.1.1.284). Catalysed by S-(hydroxymethyl)glutathione dehydrogenase / alcohol dehydrogenase: CLUG_05794.

Modules complete in this genome
* Serine biosynthesis, glycerate-3P => serine (M00020)
* Citrate cycle, first carbon oxidation, oxaloacetate => 2-oxoglutarate (M00010)
* Citrate cycle, second carbon oxidation, 2-oxoglutarate => oxaloacetate (M00011)
* Glyoxylate cycle (M00012)
* Glycolysis, core module involving three-carbon compounds (M00002)
* Pentose phosphate pathway (Pentose phosphate cycle) (M00004)
* PRPP biosynthesis, ribose-5P => PRPP (M00005)
* Pentose phosphate pathway, oxidative phase, glucose-6P => ribulose-5P (M00006)
* Glycolysis (Embden-Meyerhof pathway), glucose => pyruvate (M00001)
* Pentose phosphate pathway, non-oxidative phase, fructose-6P => ribose-5P (M00007)
* Citrate cycle (TCA cycle, Krebs cycle) (M00009)
* Malonate semialdehyde pathway, propanoyl-CoA => acetyl-CoA (M00013)
* Glycine cleavage system (M00621)
* Pyruvate oxidation, pyruvate => acetyl-CoA (M00307)
